One subsystem of KBase model GCF_000015045.1, a genome-scale metabolic model of Pelobacter propionicus DSM 2379: 20 reactions and 23 genes.
The model file names no subsystems; reactions are grouped by the subsystem or pathway that their identifiers have in BiGG, VMH, KEGG or MetaCyc, so a group may be only a fragment of its pathway.

reaction | equation | compartment | EC | gene rule | PMID
Cob(1)alamin transport via ABC system | H2O [cytosol] + ATP [cytosol] + Cbl [extracellular space] -> ADP [cytosol] + Phosphate [cytosol] + H+ [cytosol] + Cbl [cytosol] | several | 3.6.3.33 | PPRO_RS06060 and PPRO_RS06195 and PPRO_RS06180 and PPRO_RS06200 and PPRO_RS06215 and PPRO_RS06045 and PPRO_RS06205 and PPRO_RS05965 and PPRO_RS07355 and PPRO_RS10320 and PPRO_RS06245 | -
D-glucosamine transport via PEP:Pyr PTS | Phosphoenolpyruvate [cytosol] + GLUM [extracellular space] <-> Pyruvate [cytosol] + D-Glucosamine phosphate [cytosol] | several | - | PPRO_RS04795 and PPRO_RS11070 | -
D-fructose transport via PEP:Pyr PTS | Phosphoenolpyruvate [cytosol] + D-Fructose [extracellular space] <-> Pyruvate [cytosol] + D-fructose-1-phosphate [cytosol] | several | - | PPRO_RS04795 and PPRO_RS11070 | -
mannitol transport via PEP:Pyr PTS | Phosphoenolpyruvate [cytosol] + D-Mannitol [extracellular space] <-> Pyruvate [cytosol] + D-mannitol-1-phosphate [cytosol] | several | - | PPRO_RS04795 and PPRO_RS11070 | -
maltose transport via PEP:Pyr PTS | Phosphoenolpyruvate [cytosol] + Maltose [extracellular space] <-> Pyruvate [cytosol] + maltose-6-phosphate [cytosol] | several | - | PPRO_RS04795 and PPRO_RS11070 | -
sucrose transport via PEP:Pyr PTS | Phosphoenolpyruvate [cytosol] + Sucrose [extracellular space] <-> Pyruvate [cytosol] + 6-Phosphosucrose [cytosol] | several | - | PPRO_RS04795 and PPRO_RS11070 | -
Galactitol transport via PEP:Pyr PTS | Phosphoenolpyruvate [cytosol] + Dulcose [extracellular space] <-> Pyruvate [cytosol] + Galactitol 1-phosphate [cytosol] | several | - | PPRO_RS04795 and PPRO_RS11070 | -
N-Acetyl-D-glucosamine transport via PEP:Pyr PTS | Phosphoenolpyruvate [cytosol] + N-Acetyl-D-glucosamine [extracellular space] <-> Pyruvate [cytosol] + N-Acetyl-D-glucosamine 6-phosphate [cytosol] | several | - | PPRO_RS04795 and PPRO_RS11070 | -
arbutin transport via PEP:Pyr PTS | Phosphoenolpyruvate [cytosol] + Ursin [extracellular space] <-> Pyruvate [cytosol] + Arbutin-6P [cytosol] | several | - | PPRO_RS04795 and PPRO_RS11070 | -
D-sorbitol transport via PEP:Pyr PTS | Phosphoenolpyruvate [cytosol] + Sorbitol [extracellular space] <-> Pyruvate [cytosol] + Sorbitol 6-phosphate [cytosol] | several | - | PPRO_RS04795 and PPRO_RS11070 | -
D-mannose transport via PEP:Pyr PTS | Phosphoenolpyruvate [cytosol] + D-Mannose [extracellular space] <-> Pyruvate [cytosol] + D-mannose-6-phosphate [cytosol] | several | - | PPRO_RS04795 and PPRO_RS11070 and PPRO_RS04780 | -
D-glucose transport via PEP:Pyr PTS | D-Glucose [extracellular space] + Phosphoenolpyruvate [cytosol] <-> Pyruvate [cytosol] + D-glucose-6-phosphate [cytosol] | several | - | PPRO_RS04795 and PPRO_RS11070 | -
trehalose transport via PEP:Pyr PTS | Phosphoenolpyruvate [cytosol] + TRHL [extracellular space] <-> Pyruvate [cytosol] + Trehalose 6-phosphate [cytosol] | several | - | PPRO_RS04795 and PPRO_RS11070 | -
Na+/glutamate symport | L-Glutamate [extracellular space] + Na+ [extracellular space] <-> L-Glutamate [cytosol] + Na+ [cytosol] | several | - | PPRO_RS02680 | -
nonpolar-amino-acid-transporting ATPase | H2O [cytosol] + ATP [cytosol] + L-Leucine [extracellular space] -> ADP [cytosol] + Phosphate [cytosol] + H+ [cytosol] + L-Leucine [cytosol] | several | 3.6.3.22 | PPRO_RS08330 or PPRO_RS09775 or PPRO_RS08320 or PPRO_RS08325 or PPRO_RS08315 or PPRO_RS08310 | -
spermidine transport via ABC system | H2O [cytosol] + ATP [cytosol] + Spermidine [extracellular space] -> ADP [cytosol] + Phosphate [cytosol] + H+ [cytosol] + Spermidine [cytosol] | several | 3.6.3.31 | PPRO_RS05945 | -
putrescine transport via ABC system | H2O [cytosol] + ATP [cytosol] + Putrescine [extracellular space] -> ADP [cytosol] + Phosphate [cytosol] + H+ [cytosol] + Putrescine [cytosol] | several | 3.6.3.31 | PPRO_RS05945 | -
manganese transport in via proton symport | Mn2+ [extracellular space] + H+ [extracellular space] -> Mn2+ [cytosol] + H+ [cytosol] | several | 2.A.55.-.- | PPRO_RS05675 | -
nonpolar-amino-acid-transporting ATPase | H2O [cytosol] + ATP [cytosol] + L-Isoleucine [extracellular space] -> ADP [cytosol] + Phosphate [cytosol] + H+ [cytosol] + L-Isoleucine [cytosol] | several | 3.6.3.22 | PPRO_RS08330 or PPRO_RS09775 or PPRO_RS08320 or PPRO_RS08325 or PPRO_RS08315 | -
nonpolar-amino-acid-transporting ATPase | H2O [cytosol] + ATP [cytosol] + L-Valine [extracellular space] -> ADP [cytosol] + Phosphate [cytosol] + H+ [cytosol] + L-Valine [cytosol] | several | 3.6.3.22 | PPRO_RS08330 or PPRO_RS09775 or PPRO_RS08320 or PPRO_RS08325 or PPRO_RS08315 | -

Subsystem: Transport, Inner Membrane